SRR9206484.asm1 (Gibbons-Lab/2021_microbiome_course_data): Metabolite Repair
Organism: an organism or community that the file does not name
8 reactions and 2 genes.
The model file names no subsystems; reactions are grouped by the subsystem or pathway that their identifiers have in BiGG, VMH, KEGG or MetaCyc, so a group may be only a fragment of its pathway.

1. NADH hydratase (NADHHR)
   H2O + NADH → (R)-NADHX  (cytosol)
   Genes: k141_52_8 (can also be spontaneous)

2. NADHX epimerase (NADHXE)
   Adenosine 5'-(3-{5-[(2S)-5-carbamoyl-2-hydroxy-3,4-dihydropyridin-1-yl]-5-deoxy-?-D-ribofuranosyl} dihydrogen diphosphate) ⇌ (R)-NADHX  (cytosol)
   Genes: k141_79_7

3. NADH hydratase (NADHHS)
   H2O + NADH → Adenosine 5'-(3-{5-[(2S)-5-carbamoyl-2-hydroxy-3,4-dihydropyridin-1-yl]-5-deoxy-?-D-ribofuranosyl} dihydrogen diphosphate)  (cytosol)
   Genes: k141_52_8 (can also be spontaneous)

4. NADHX dehydratase (NADHXD)
   ADP + Adenosine 5'-(3-{5-[(2S)-5-carbamoyl-2-hydroxy-3,4-dihydropyridin-1-yl]-5-deoxy-?-D-ribofuranosyl} dihydrogen diphosphate) → AMP + H+ + NADH + Phosphate  (cytosol)
   Genes: k141_79_7

5. NADPH hydratase (NADPHHR)
   H2O + NADPH → (R)-NADPHX  (cytosol)
   Genes: k141_52_8 (can also be spontaneous)

6. NADPHX epimerase (NADPHXE)
   (R)-NADPHX ⇌ (S)-NADPHX  (cytosol)
   Genes: k141_79_7

7. NADPHX dehydratase (NADPHXD)
   ADP + (S)-NADPHX → AMP + H+ + NADPH + Phosphate  (cytosol)
   Genes: k141_79_7

8. NADPH hydratase (NADPHHS)
   H2O + NADPH → (S)-NADPHX  (cytosol)
   Genes: k141_52_8 (can also be spontaneous)

Genes: k141_52_8, k141_79_7